Path2Models BMID000000142176: Biosynthesis of vancomycin group antibiotics
Organism: Gardnerella vaginalis (strain HMP9231)
1 reaction and 1 gene.
The model assigns no subsystems; reactions are grouped by the KEGG pathway of their KEGG reaction, so a group may be only a fragment of its pathway. Arrows are two-way because the pipeline did not curate directions.

1. dTDPglucose 4,6-hydro-lyase, EC 4.2.1.46
   H2O + dTDP-4-dehydro-6-deoxy-alpha-D-glucose ⇌ dTDP-alpha-D-glucose  (intracellular)
   Genes: HMPREF9231_1155